Linoleic acid metabolism in Enterobacter aerogenes (strain ATCC 13048 / DSM 30053 / JCM 1235 / KCTC 2190 / NBRC 13534 / NCIMB 10102 / NCTC 10006)
Subsystem of Path2Models BMID000000141327, a genome-scale metabolic model of Enterobacter aerogenes (strain ATCC 13048 / DSM 30053 / JCM 1235 / KCTC 2190 / NBRC 13534 / NCIMB 10102 / NCTC 10006). It holds 1 reaction and 1 gene.
The model assigns no subsystems; reactions are grouped by the KEGG pathway of their KEGG reaction, so a group may be only a fragment of its pathway. Arrows are two-way because the pipeline did not curate directions.

reaction | equation | compartment | EC | gene rule | PMID
MNXR48787_i: Phosphatidylcholine 2-acylhydrolase | linoleate + 1-acylglycerophosphocholine ⇌ a 1,2-diacyl-sn-glycero-3-phosphocholine + H2O | intracellular | 3.1.1.4 | EAE_07930 | -